AGORA2 Escherichia coli KTE87: Squalene and cholesterol synthesis
Organism: Escherichia coli KTE87
4 reactions and 7 genes.

1. Diphosphomevalonate Decarboxylase, Cytosol
   (R)-5-Diphosphomevalonate + ATP -> ADP + Carbon dioxide + Isopentenyl diphosphate + hydrogenphosphate  (cytosol)
   Genes: WP_000137653.1

2. Isopentenyl-Diphosphate D-Isomerase, EC 5.3.3.2
   Isopentenyl diphosphate <-> Dimethylallyl diphosphate  (cytosol)
   Genes: WP_001192799.1 or A1W7_RS07430

3. (2E,6E)-farnesyl-diphosphate diphosphate-lyase(alpha-farnesene-forming)
   Farnesyl diphosphate <-> alpha-Farnesene + Diphosphate  (cytosol)
   Genes: A1W7_RS09870 or WP_001297933.1

4. Mevalonate Kinase (ATP) Cytosol
   ATP + (R)-mevalonate -> (R)-5-phosphonatomevalonate(3-) + ADP + proton  (cytosol)
   Genes: WP_001219315.1 or WP_000559090.1